A KEGG organism pathway
Organism: Helicobacter pylori PeCan18 (Prokaryotes > Bacteria > Campylobacterota > Helicobacter)
The steps and any description are KEGG's general ones. This genome's genes are matched to them by orthology.

## Genes
* secY (HPPC18_06500): preprotein translocase subunit SecY [K03076]
* secE (HPPC18_05995): preprotein translocase subunit SecE [K03073]
* secG (HPPC18_06265): preprotein translocase subunit SecG [K03075]
* secD (HPPC18_07730): preprotein translocase subunit SecD [K03072]
* secF (HPPC18_07735): preprotein translocase subunit SecF [K03074]
* yajC (HPPC18_07725): preprotein translocase subunit YajC [K03210]
* HPPC18_07355: membrane protein insertase [K03217]
* HPPC18_03885: preprotein translocase subunit SecA [K03070; EC 7.4.2.8]
* HPPC18_05725: signal recognition particle protein [K03106; EC 3.6.5.4]
* HPPC18_03770: signal recognition particle-docking protein FtsY [K03110]
* HPPC18_01615: Sec-independent protein translocase protein tatA/E-like protein [K03116]
* HPPC18_01930: sec-independent translocase [K03117]
* HPPC18_01925: Sec-independent protein translocase protein tatC-like protein [K03118]
* HPPC18_02765: signal peptidase I [K03100; EC 3.4.21.89]
* lspA (HPPC18_00370): lipoprotein signal peptidase [K03101; EC 3.4.23.36]

The pathway described above: Protein export - Helicobacter pylori PeCan18
KEGG pathway hca03060
Class: Genetic Information Processing > Folding, sorting and degradation
